Lipopolysaccharide biosynthesis in Bacteroides vulgatus ERR2221259
Subsystem of AGORA2 Bacteroides vulgatus ERR2221259, a genome-scale metabolic model of Bacteroides vulgatus ERR2221259, version 2.01. It holds 30 reactions and 10 genes.

1. 3-deoxy-D-manno-octulosonic-acid 8-phosphate synthease, reversible, EC 2.5.1.55
   D-Arabinose 5-phosphate + Water + Phosphoenolpyruvate ⇌ 3-Deoxy-D-manno-octulosonate 8-phosphate + hydrogenphosphate  (cytosol)
   Genes: ERR2221259.contigs.RAST.CDS.176
   MetaNetX MNXR3176

2. 3-deoxy-manno-octulosonate-8-phosphatase, EC 3.1.3.45
   Water + 3-Deoxy-D-manno-octulosonate 8-phosphate → 3-Deoxy-D-manno-2-octulosonate + hydrogenphosphate  (cytosol)
   Genes: ERR2221259.contigs.RAST.CDS.3765
   MetaNetX MNXR3175

3. 3-deoxy-manno-octulosonate cytidylyltransferase, EC 2.7.7.38
   CTP + 3-Deoxy-D-manno-2-octulosonate → CMP-3-deoxy-D-manno-octulosonate + Diphosphate  (cytosol)
   Genes: ERR2221259.contigs.RAST.CDS.1847
   MetaNetX MNXR69298

4. 3-deoxy-D-manno-octulosonic acid transferase, EC 2.4.99.13
   CMP-3-deoxy-D-manno-octulosonate + KDO-lipid IV(A) ⇌ CMP + proton + KDO(2)-lipid IV(A)  (cytosol)
   MetaNetX MNXR3620

5. Endotoxin Synthesis (lauroyl transferase), EC 2.3.1.-
   Dodecanoyl-ACP (n-C12:0ACP) + KDO(2)-lipid IV(A) → acyl carrier protein + KDO(2)-lipid IV(A) with laurate  (cytosol)
   Genes: ERR2221259.contigs.RAST.CDS.2160
   MetaNetX MNXR37169

6. Endotoxin Synthesis (myristoyl transferase), EC 2.3.1.-
   KDO(2)-lipid IV(A) with laurate + Myristoyl-ACP (n-C14:0ACP) → acyl carrier protein + KDO(2)-lipid (A)  (cytosol)
   MetaNetX MNXR26675

7. heptosyltransferase I (LPS core synthesis), EC 2.4.1.-
   ADP-L-glycero-D-manno-heptose + KDO(2)-lipid (A) → ADP + proton + heptosyl-kdo2-lipidA  (cytosol)
   MetaNetX MNXR2941

8. heptosyltransferase II (LPS core synthesis), EC 2.4.1.-
   ADP-L-glycero-D-manno-heptose + heptosyl-kdo2-lipidA → ADP + proton + heptosyl-heptosyl-kdo2-lipidA  (cytosol)
   MetaNetX MNXR2942

9. LPS heptose kinase I (LPS core synthesis), EC 2.7.1.166
   ATP + heptosyl-heptosyl-kdo2-lipidA → ADP + proton + phospho-heptosyl-heptosyl-kdo2-lipidA  (cytosol)
   MetaNetX MNXR69227

10. heptosyltransferase III (LPS core synthesis), EC 2.4.1.-
   ADP-L-glycero-D-manno-heptose + phospho-heptosyl-heptosyl-kdo2-lipidA → ADP + proton + heptosyl-phospho-heptosyl-heptosyl-kdo2-lipidA  (cytosol)
   MetaNetX MNXR83108

11. LPS heptose kinase II (LPS core synthesis), EC 2.7.1.167
   ATP + heptosyl-phospho-heptosyl-heptosyl-kdo2-lipidA → ADP + proton + phospho-heptosyl-phospho-heptosyl-heptosyl-kdo2-lipidA  (cytosol)
   MetaNetX MNXR69228

12. 3-deoxy-D-manno-octulosonic acid transferase III (LPS core biosynthesis), EC 2.4.99.12
   CMP-3-deoxy-D-manno-octulosonate + phospho-heptosyl-phospho-heptosyl-heptosyl-kdo2-lipidA → CMP + proton + kdo-phospho-heptosyl-phospho-heptosyl-heptosyl-kdo2-lipidA  (cytosol)
   MetaNetX MNXR69478

13. rhamnosyltransferase I (LPS core biosynthesis), EC 2.4.1.-
   dTDP-L-rhamnose + kdo-phospho-heptosyl-phospho-heptosyl-heptosyl-kdo2-lipidA → dTDP + proton + inner core oligosaccharide lipid A (E coli)  (cytosol)
   MetaNetX MNXR94267

14. glucosyltransferase I (LPS core synthesis), EC 2.4.1.-
   inner core oligosaccharide lipid A (E coli) + UDPglucose → glucosyl-inner core oligosaccharide lipid A + proton + UDP  (cytosol)
   MetaNetX MNXR94192

15. galactosyltransferase I (LPS core synthesis), EC 2.4.1.-
   glucosyl-inner core oligosaccharide lipid A + UDPglucose → galactosyl-glucosyl-inner core oligosaccharide lipid A + proton + UDP  (cytosol)
   MetaNetX MNXR69104

16. glucosyltransferase II (LPS core synthesis), EC 2.4.1.-
   galactosyl-glucosyl-inner core oligosaccharide lipid A + UDPglucose → glucosyl-galactosyl-glucosyl-inner core oligosaccharide lipid A + proton + UDP  (cytosol)
   MetaNetX MNXR69158

17. glucosyltransferase III (LPS core synthesis), EC 2.4.1.-
   glucosyl-galactosyl-glucosyl-inner core oligosaccharide lipid A + UDPglucose → glucosyl-glucosyl-galactosyl-glucosyl-inner core oligosaccharide lipid A + proton + UDP  (cytosol)
   MetaNetX MNXR69159

18. heptosyltransferase IV (LPS core synthesis), EC 2.4.1.56
   ADP-L-glycero-D-manno-heptose + glucosyl-glucosyl-galactosyl-glucosyl-inner core oligosaccharide lipid A → ADP + core oligosaccharide lipid A + proton  (cytosol)
   MetaNetX MNXR83109

19. 3-deoxy-D-manno-octulosonic acid transferase, EC 2.4.99.12
   CMP-3-deoxy-D-manno-octulosonate + 2,3,23-Tetrakis(beta-hydroxymyristoyl)-D-glucosaminyl-1,6-beta-D-glucosamine 1,4-bisphosphate → CMP + proton + KDO-lipid IV(A)  (cytosol)
   MetaNetX MNXR3619

20. sedoheptulose 7-phosphate isomerase (reversible), EC 5.3.1.-
   Sedoheptulose 7-phosphate ⇌ D-Glycero-D-manno-heptose 7-phosphate  (cytosol)
   MetaNetX MNXR19002

21. D-glycero-D-manno-heptose 7-phosphate kinase, EC 2.7.1.167, 2.7.7.70
   ATP + D-Glycero-D-manno-heptose 7-phosphate → ADP + D-Glycero-D-manno-heptose 1,7-bisphosphate + proton  (cytosol)
   MetaNetX MNXR58824

22. D-glycero-D-manno-heptose 1,7-bisphosphate phosphatase, EC 3.1.3.82, 3.1.3.83
   D-Glycero-D-manno-heptose 1,7-bisphosphate + Water → D-Glycero-D-manno-heptose 1-phosphate + hydrogenphosphate  (cytosol)
   MetaNetX MNXR2786

23. D-glycero-D-manno-hepose 1-phosphate adenyltransferase, EC 2.7.1.167, 2.7.7.70
   ATP + D-Glycero-D-manno-heptose 1-phosphate + proton → ADP-D-glycero-D-manno-heptose + Diphosphate  (cytosol)
   MetaNetX MNXR74523

24. ADP-D-glycero-D-manno-heptose epimerase, EC 5.1.3.20
   ADP-D-glycero-D-manno-heptose → ADP-L-glycero-D-manno-heptose  (cytosol)
   MetaNetX MNXR74422

25. dTDP-4-dehydrorhamnose reductase, reversible, EC 1.1.1.133
   dTDP-4-dehydro-6-deoxy-L-mannose(2-) + proton + Nicotinamide adenine dinucleotide phosphate - reduced ⇌ dTDP-L-rhamnose + Nicotinamide adenine dinucleotide phosphate  (cytosol)
   Genes: ERR2221259.contigs.RAST.CDS.3396 or ERR2221259.contigs.RAST.CDS.2423
   MetaNetX MNXR69950

26. UDP-3-O-acetylglucosamine deacetylase, EC 3.5.1.108
   Water + UDP-3-O-(3-hydroxytetradecanoyl)-N-acetylglucosamine → Acetate + UDP-3-O-(3-hydroxytetradecanoyl)-D-glucosamine  (cytosol)
   MetaNetX MNXR56025

27. UDP-3-O-(3-hydroxymyristoyl)glucosamine acyltransferase, EC 2.3.1.191
   (R)-3-Hydroxytetradecanoyl-[acyl-carrier protein] + UDP-3-O-(3-hydroxytetradecanoyl)-D-glucosamine → acyl carrier protein + proton + UDP-2,3-bis(3-hydroxytetradecanoyl)glucosamine  (cytosol)
   Genes: ERR2221259.contigs.RAST.CDS.2447
   MetaNetX MNXR38093

28. Lipid A disaccaride synthase, EC 2.4.1.182
   2,3-Bis(3-hydroxytetradecanoyl)-beta-D-glucosaminyl 1-phosphate + UDP-2,3-bis(3-hydroxytetradecanoyl)glucosamine → proton + Lipid A Disaccharide + UDP  (cytosol)
   Genes: ERR2221259.contigs.RAST.CDS.483
   MetaNetX MNXR55674

29. Tetraacyldisaccharide 4kinase, EC 2.7.1.130
   ATP + Lipid A Disaccharide → ADP + proton + 2,3,23-Tetrakis(beta-hydroxymyristoyl)-D-glucosaminyl-1,6-beta-D-glucosamine 1,4-bisphosphate  (cytosol)
   Genes: ERR2221259.contigs.RAST.CDS.2606
   MetaNetX MNXR5010

30. UDP-sugar hydrolase, EC 3.6.1.45
   Water + UDP-2,3-bis(3-hydroxytetradecanoyl)glucosamine → 2 proton + 2,3-Bis(3-hydroxytetradecanoyl)-beta-D-glucosaminyl 1-phosphate + UMP  (cytosol)
   Genes: ERR2221259.contigs.RAST.CDS.4171
   MetaNetX MNXR5314

Genes: ERR2221259.contigs.RAST.CDS.2160, ERR2221259.contigs.RAST.CDS.1847, ERR2221259.contigs.RAST.CDS.3765, ERR2221259.contigs.RAST.CDS.176, ERR2221259.contigs.RAST.CDS.483, ERR2221259.contigs.RAST.CDS.3396, ERR2221259.contigs.RAST.CDS.2423, ERR2221259.contigs.RAST.CDS.2606, ERR2221259.contigs.RAST.CDS.2447, ERR2221259.contigs.RAST.CDS.4171